Cardiolipin Biosynthesis CL(12:0/14:1(9Z)/14:1(11Z)/22:1(11Z)) (SMP0005786, PW006584)

Organism: Saccharomyces cerevisiae
Category: Metabolite Pathway / Metabolic

Description:
The biosynthesis of cardiolipin (CL) begins in the endoplasmic reticulum. Glycerone phosphate interacts with an NADPH resulting in the release of NADP and glycerol 3-phosphate. Glycerol 3-phosphate reacts with glycerol-3-phosphate O-acyltransferase resulting in the release of 1-acyl-sn-glycerol 3-phosphate (lysophosphatidic acid or LysoPA). The resulting compound reacts with an acyl-CoA via lysophosphatidate acyltransferase, resulting in the release of a phosphatidic acid (PA or 1,2-diacyl-sn-glycerol 3-phosphate). Phosphatidic acid is transported to the mitochondrial outer membrane. Once in, it gets transported into the mitochondrial inner membrane. The phosphatidic acid reacts with cytidine triphosphate through a phosphatidate cytidyltransferase resulting in the release of a CDP-diacylglycerol (CDP-DG). The resulting compound reacts with a glycerol 3-phosphate through a CDP-diacylglycerol-glycerol-3-phosphate 3-phosphatidyltransferase resulting in the release of cytidine monophosphate and phosphatidylglycerophosphate (PGP). PGP reacts with phosphatidylglycerophosphatase GEP4 resulting in the release of phosphatidylglycerol (PG). PG reacts with a CDP-DG through a cardiolipin synthase resulting in the release of CL and cytidine monophosphate. Cardiolipin remodelling begins with the removal of an acyl chain to form 1-monolysocardiolipin (1-MLCL) via the lipase Cld1p. This is followed by the enzyme Taz1p transferring an acyl chain from a phospholipid (e.g. phosphatidylcholine) to reform cardiolipin.

Reactions:
1. Hydrogen Ion + Glycerone phosphate + NADPH => NADP + Glycerol 3-phosphate
2. (2E)-Hexadecenoyl-CoA + Glycerol 3-phosphate => Coenzyme A + 1-palmitoylglycerol 3-phosphate; catalyst: Glycerol-3-phosphate O-acyltransferase (GPT2, SCT1)
3. Palmityl-CoA + 1-palmitoylglycerol 3-phosphate => Coenzyme A + PA(12:0/14:1(9Z)); catalyst: oleoyl-CoA: lysophosphatidate acyltransferase (LOA1, ALE1, TGL4, SLC1, TGL5)
4. Transport: PA(12:0/14:1(9Z)) [Mitochondrial Outer Membrane] => PA(12:0/14:1(9Z)) [Inner Membrane]; transporter: Ups1/Mdm35p heterodimer (UPS1, MDM35)
5. Transport: PA(12:0/14:1(9Z)) [Endoplasmic Reticulum] => PA(12:0/14:1(9Z)) [Mitochondrial Outer Membrane]; transporter: ERMES COMPLEX (MMM1, MDM12, MDM10, MDM34)
6. PA(12:0/14:1(9Z)) + Cytidine triphosphate + Hydrogen Ion => CDP-DG(12:0/14:1(9Z)) + Pyrophosphate; catalyst: Phosphatidate cytidylyltransferase (CDS1, TAM41); EC 2.7.7.41
7. CDP-DG(12:0/14:1(9Z)) + Glycerol 3-phosphate => Cytidine monophosphate + PGP(16:0/16:0) + Hydrogen Ion; catalyst: CDP-diacylglycerol--glycerol-3-phosphate 3-phosphatidyltransferase (PGS1); EC 2.7.8.5
8. Water + PGP(16:0/16:0) => PG(16:0/16:0) + Phosphate; catalyst: Phosphatidylglycerophosphatase GEP4, mitochondrial (GEP4); EC 3.1.3.27
9. PG(16:0/16:0) + CDP-DG(16:0/16:0) => Cytidine monophosphate + Hydrogen Ion + CL(12:0/14:1(9Z)/14:1(11Z)/22:1(11Z)); catalyst: Cardiolipin synthase (CMP-forming) (CRD1); EC 2.7.8.41
10. CL(12:0/14:1(9Z)/14:1(11Z)/22:1(11Z)) => CL(12:0/14:1(9Z)/14:1(11Z)/22:1(11Z)) (the change is not specified)
11. CL(12:0/14:1(9Z)/14:1(11Z)/22:1(11Z)) => 1-MLCL(0:0/16:0/16:0/16:0); catalyst: lipase Cldp1 (CENPK1137D_3078)
12. 1-MLCL(0:0/16:0/16:0/16:0) => 2-MLCL(16:0/16:0/16:0/0:0)
13. 2-MLCL(16:0/16:0/16:0/0:0) => 2-MLCL(16:0/16:0/16:0/0:0) (the change is not specified)
14. 2-MLCL(16:0/16:0/16:0/0:0) => CL(12:0/14:1(9Z)/14:1(11Z)/22:1(11Z)); catalyst: transacylase Taz1p (CENPK1137D_1833)

Proteins:
Glycerol-3-phosphate O-acyltransferase 2 (GPT2, P36148); Glycerol-3-phosphate O-acyltransferase 1 (SCT1, P32784); acyl-CoA:lyso-phospholipid acyltransferase (ALE1, Q08548); Probable 1-acyl-sn-glycerol-3-phosphate acyltransferase (SLC1, P33333); Lipase 4 (TGL4, P36165); Lysophosphatidic acid:oleoyl-CoA acyltransferase 1 (LOA1, Q06508); Lipase 5 (TGL5, Q12043); CDP-diacylglycerol--glycerol-3-phosphate 3-phosphatidyltransferase (PGS1, P25578); Phosphatidate cytidylyltransferase, mitochondrial (TAM41, P53230); Phosphatidylglycerophosphatase GEP4, mitochondrial (GEP4, P38812); Protein UPS1, mitochondrial (UPS1, Q05776); Mitochondrial distribution and morphology protein 34 (MDM34, P53083); Phosphatidate cytidylyltransferase (CDS1, P38221); Mitochondrial distribution and morphology protein 35 (MDM35, O60200); Maintenance of mitochondrial morphology protein 1 (MMM1, P41800); Mitochondrial distribution and morphology protein 10 (MDM10, P18409); Mitochondrial distribution and morphology protein 12 (MDM12, Q92328); Cardiolipin synthase (CMP-forming) (CRD1, Q07560); lipase Cldp1 (CENPK1137D_3078, N1P9W4); transacylase Taz1p (CENPK1137D_1833, N1NWI7)

Metabolites:
(2E)-Hexadecenoyl-CoA; 1-MLCL(0:0/16:0/16:0/16:0); 1-palmitoylglycerol 3-phosphate; 2-MLCL(16:0/16:0/16:0/0:0); CDP-DG(12:0/14:1(9Z)); CDP-DG(16:0/16:0); CL(12:0/14:1(9Z)/14:1(11Z)/22:1(11Z)); Coenzyme A; Cytidine monophosphate; Cytidine triphosphate; Glycerol 3-phosphate; Glycerone phosphate; Hydrogen Ion; NADP; NADPH; PA(12:0/14:1(9Z)); PG(16:0/16:0); PGP(16:0/16:0); Palmityl-CoA; Phosphate; Pyrophosphate; Water

References:
PMID 8196651, PMID 7961476, PMID 15210723, PMID 7476212, PMID 8789261, PMID 9169874, PMID 11544256, PMID 8196765, PMID 24374639, PMID 7608137, PMID 1332308, PMID 8972579, PMID 8203164